Pathway: Carbon metabolism - Pseudoalteromonas agarivorans
KEGG pathway paga01200
Organism: Pseudoalteromonas agarivorans (Prokaryotes > Bacteria > other Gammaproteobacteria > Pseudoalteromonas)
Genes are placed on KEGG's reference pathway by orthology. The organism may not use every step.
Class: Pathway map

Pentose phosphate pathway (Pentose phosphate cycle) (module M00004, complete in this genome)
1. beta-D-Glucose 6-phosphate => D-Glucono-1,5-lactone 6-phosphate. beta-D-Glucose 6-phosphate + NADP+ <=> D-Glucono-1,5-lactone 6-phosphate + NADPH + H+ (R02736, EC 1.1.1.363, 1.1.1.49). Catalysed by glucose-6-phosphate 1-dehydrogenase: zwf (PAGA_a1458). Alternatively: beta-D-Glucose 6-phosphate + NAD+ <=> D-Glucono-1,5-lactone 6-phosphate + NADH + H+ (R10907, EC 1.1.1.363). Catalysed by glucose-6-phosphate 1-dehydrogenase: zwf.
2. D-Glucono-1,5-lactone 6-phosphate => 6-Phospho-D-gluconate. D-Glucono-1,5-lactone 6-phosphate + H2O <=> 6-Phospho-D-gluconate (R02035, EC 3.1.1.31). Catalysed by 6-phosphogluconolactonase: devB (PAGA_a1460).
3. 6-Phospho-D-gluconate => D-Ribulose 5-phosphate. 6-Phospho-D-gluconate + NADP+ <=> D-Ribulose 5-phosphate + CO2 + NADPH + H+ (R01528, EC 1.1.1.44). Catalysed by 6-phosphogluconate dehydrogenase: gnd (PAGA_a2133). Alternatively: 6-Phospho-D-gluconate + NAD+ <=> D-Ribulose 5-phosphate + CO2 + NADH + H+ (R10221, EC 1.1.1.343). Catalysed by 6-phosphogluconate dehydrogenase: gnd.
4. D-Ribulose 5-phosphate <=> D-Xylulose 5-phosphate (R01529, EC 5.1.3.1). Catalysed by ribulose-phosphate 3-epimerase: rpe (PAGA_a0385).
5. From the product of step 3: D-Ribulose 5-phosphate <=> D-Ribose 5-phosphate. D-Ribose 5-phosphate <=> D-Ribulose 5-phosphate (R01056, EC 5.3.1.6). Catalysed by ribose 5-phosphate isomerase A: rpiA (PAGA_a0853).
6. D-Ribose 5-phosphate + D-Xylulose 5-phosphate <=> Sedoheptulose 7-phosphate + D-Glyceraldehyde 3-phosphate. Sedoheptulose 7-phosphate + D-Glyceraldehyde 3-phosphate <=> D-Ribose 5-phosphate + D-Xylulose 5-phosphate (R01641, EC 2.2.1.1). Catalysed by transketolase: tktA (PAGA_a0858).
7. Sedoheptulose 7-phosphate + D-Glyceraldehyde 3-phosphate <=> D-Erythrose 4-phosphate + D-Fructose 6-phosphate (R08575, EC 2.2.1.2). Catalysed by transaldolase: talA (PAGA_a0690).
8. D-Erythrose 4-phosphate + D-Xylulose 5-phosphate <=> D-Fructose 6-phosphate + D-Glyceraldehyde 3-phosphate. D-Fructose 6-phosphate + D-Glyceraldehyde 3-phosphate <=> D-Erythrose 4-phosphate + D-Xylulose 5-phosphate (R01067, EC 2.2.1.1). Catalysed by transketolase: tktA.
9. D-Fructose 6-phosphate <=> alpha-D-Glucose 6-phosphate. alpha-D-Glucose 6-phosphate <=> D-Fructose 6-phosphate (R13199, EC 5.3.1.9). Catalysed by glucose-6-phosphate isomerase: pgi (PAGA_a1457).
10. alpha-D-Glucose 6-phosphate <=> beta-D-Glucose 6-phosphate (R02739, EC 5.3.1.9). Catalysed by glucose-6-phosphate isomerase: pgi.

Citrate cycle (TCA cycle, Krebs cycle) (module M00009, complete in this genome)
1. Acetyl-CoA + Oxaloacetate <=> Citrate. Citrate + CoA <=> Acetyl-CoA + H2O + Oxaloacetate (R00351, EC 2.3.3.1, 2.3.3.5). Catalysed by citrate synthase: gltA (PAGA_a1846); 2-methylcitrate synthase: prpC (PAGA_a2274).
2. Citrate => Isocitrate. Citrate <=> cis-Aconitate + H2O (R01325, EC 4.2.1.3). Catalysed by aconitate hydratase 2 / 2-methylisocitrate dehydratase: acnB (PAGA_a0229); aconitate hydratase A / 2-methylisocitrate dehydratase: acnA (PAGA_a0199). Then: Isocitrate <=> cis-Aconitate + H2O (R01900, EC 4.2.1.3). Catalysed by aconitate hydratase 2 / 2-methylisocitrate dehydratase: acnB; aconitate hydratase A / 2-methylisocitrate dehydratase: acnA. Alternatively: Citrate <=> Isocitrate (R01324, EC 4.2.1.3). Catalysed by aconitate hydratase 2 / 2-methylisocitrate dehydratase: acnB; aconitate hydratase A / 2-methylisocitrate dehydratase: acnA.
3. Isocitrate => 2-Oxoglutarate. Isocitrate + NADP+ <=> Oxalosuccinate + NADPH + H+ (R01899, EC 1.1.1.42). Catalysed by isocitrate dehydrogenase: icd (PAGA_a1680), icd (PAGA_a1752). Then: Oxalosuccinate <=> 2-Oxoglutarate + CO2 (R00268, EC 1.1.1.42). Catalysed by isocitrate dehydrogenase: icd. Alternatively: Isocitrate + NADP+ <=> 2-Oxoglutarate + CO2 + NADPH + H+ (R00267, EC 1.1.1.42). Catalysed by isocitrate dehydrogenase: icd. Alternatively: Isocitrate + NAD+ <=> 2-Oxoglutarate + CO2 + NADH + H+ (R00709, EC 1.1.1.41). Catalysed by isocitrate dehydrogenase (NAD+): PAGA_b0853.
4. 2-Oxoglutarate + Enzyme N6-(lipoyl)lysine => [Dihydrolipoyllysine-residue succinyltransferase] S-succinyldihydrolipoyllysine. 2-Oxoglutarate + Thiamin diphosphate <=> 3-Carboxy-1-hydroxypropyl-ThPP + CO2 (R00621, EC 1.2.4.2). Catalysed by 2-oxoglutarate dehydrogenase E1 component: sucA (PAGA_a1851). Then: 3-Carboxy-1-hydroxypropyl-ThPP + Enzyme N6-(lipoyl)lysine <=> [Dihydrolipoyllysine-residue succinyltransferase] S-succinyldihydrolipoyllysine + Thiamin diphosphate (R03316, EC 1.2.4.2). Catalysed by 2-oxoglutarate dehydrogenase E1 component: sucA. Alternatively: 2-Oxoglutarate + Enzyme N6-(lipoyl)lysine <=> [Dihydrolipoyllysine-residue succinyltransferase] S-succinyldihydrolipoyllysine + CO2 (R01700, EC 1.2.4.2). Catalysed by 2-oxoglutarate dehydrogenase E1 component: sucA.
5. [Dihydrolipoyllysine-residue succinyltransferase] S-succinyldihydrolipoyllysine => Succinyl-CoA + Enzyme N6-(dihydrolipoyl)lysine. Succinyl-CoA + Enzyme N6-(dihydrolipoyl)lysine <=> CoA + [Dihydrolipoyllysine-residue succinyltransferase] S-succinyldihydrolipoyllysine (R02570, EC 2.3.1.61). Catalysed by 2-oxoglutarate dehydrogenase E2 component (dihydrolipoamide succinyltransferase): sucB (PAGA_a1852).
6. Enzyme N6-(dihydrolipoyl)lysine => Enzyme N6-(lipoyl)lysine. Enzyme N6-(dihydrolipoyl)lysine + NAD+ <=> Enzyme N6-(lipoyl)lysine + NADH + H+ (R07618, EC 1.8.1.4). Catalysed by dihydrolipoyl dehydrogenase: pdhD (PAGA_a1036), pdhD (PAGA_a3412).
7. Succinyl-CoA <=> Succinate. ATP + Succinate + CoA <=> ADP + Orthophosphate + Succinyl-CoA (R00405, EC 6.2.1.5). Catalysed by succinyl-CoA synthetase alpha subunit: sucD (PAGA_a1854); succinyl-CoA synthetase beta subunit: sucC (PAGA_a1853).
8. Succinate <=> Fumarate. Quinone + Succinate <=> Hydroquinone + Fumarate (R02164, EC 1.3.5.1). Catalysed by succinate dehydrogenase flavoprotein subunit: sdhA (PAGA_a1849); succinate dehydrogenase iron-sulfur subunit: sdhB (PAGA_a1850); succinate dehydrogenase cytochrome b subunit: sdhC (PAGA_a1847).
9. Fumarate <=> (S)-Malate. (S)-Malate <=> Fumarate + H2O (R01082, EC 4.2.1.2). Catalysed by fumarate hydratase, class I: fumA (PAGA_a1486); fumarate hydratase, class II: fumC (PAGA_a0057).
10. (S)-Malate <=> Oxaloacetate. (S)-Malate + NAD+ <=> Oxaloacetate + NADH + H+ (R00342, EC 1.1.1.37). Catalysed by malate dehydrogenase: mdh (PAGA_a3403).

Glycolysis, core module involving three-carbon compounds (module M00002, complete in this genome)
1. Glycerone phosphate <=> D-Glyceraldehyde 3-phosphate. D-Glyceraldehyde 3-phosphate <=> Glycerone phosphate (R01015, EC 5.3.1.1). Catalysed by triosephosphate isomerase (TIM): tpiA (PAGA_a2714).
2. D-Glyceraldehyde 3-phosphate <=> 3-Phospho-D-glyceroyl phosphate. D-Glyceraldehyde 3-phosphate + Orthophosphate + NAD+ <=> 3-Phospho-D-glyceroyl phosphate + NADH + H+ (R01061, EC 1.2.1.12). Catalysed by glyceraldehyde 3-phosphate dehydrogenase (phosphorylating): gapA (PAGA_a2187), gapA (PAGA_a2417).
3. 3-Phospho-D-glyceroyl phosphate <=> 3-Phospho-D-glycerate. ATP + 3-Phospho-D-glycerate <=> ADP + 3-Phospho-D-glyceroyl phosphate (R01512, EC 2.7.2.3). Catalysed by phosphoglycerate kinase: pgk (PAGA_a0757).
4. 3-Phospho-D-glycerate <=> 2-Phospho-D-glycerate. 2-Phospho-D-glycerate <=> 3-Phospho-D-glycerate (R01518, EC 5.4.2.12). Catalysed by 2,3-bisphosphoglycerate-independent phosphoglycerate mutase: gpmI (PAGA_a3443).
5. 2-Phospho-D-glycerate <=> Phosphoenolpyruvate. 2-Phospho-D-glycerate <=> Phosphoenolpyruvate + H2O (R00658, EC 4.2.1.11). Catalysed by enolase 1/2/3: eno (PAGA_a0953).
6. Phosphoenolpyruvate => Pyruvate. ATP + Pyruvate <=> ADP + Phosphoenolpyruvate (R00200, EC 2.7.1.40). Catalysed by pyruvate kinase: pyk (PAGA_a2134).

Methylcitrate cycle (module M00982, complete in this genome)
1. Oxaloacetate + Propanoyl-CoA <=> 2-Methylcitrate. 2-Methylcitrate + CoA <=> Propanoyl-CoA + Oxaloacetate + H2O (R00931, EC 2.3.3.5). Catalysed by 2-methylcitrate synthase: prpC.
2. 2-Methylcitrate => 2-Methyl-trans-aconitate. 2-Methylcitrate <=> 2-Methyl-trans-aconitate + H2O (R11263, EC 4.2.1.117). Catalysed by 2-methylcitrate dehydratase (2-methyl-trans-aconitate forming): acnA (PAGA_a2273).
3. 2-Methyl-trans-aconitate <=> (Z)-But-2-ene-1,2,3-tricarboxylate (R11264, EC 5.3.3.-). Catalysed by 2-methylaconitate isomerase: PAGA_a2272.
4. (Z)-But-2-ene-1,2,3-tricarboxylate <=> (2S,3R)-3-Hydroxybutane-1,2,3-tricarboxylate. (2S,3R)-3-Hydroxybutane-1,2,3-tricarboxylate <=> (Z)-But-2-ene-1,2,3-tricarboxylate + H2O (R04425, EC 4.2.1.99). Catalysed by aconitate hydratase 2 / 2-methylisocitrate dehydratase: acnB; aconitate hydratase A / 2-methylisocitrate dehydratase: acnA.
5. (2S,3R)-3-Hydroxybutane-1,2,3-tricarboxylate <=> Succinate. (2S,3R)-3-Hydroxybutane-1,2,3-tricarboxylate <=> Pyruvate + Succinate (R00409, EC 4.1.3.30). Catalysed by isocitrate/methylisocitrate lyase: aceA (PAGA_b0127); methylisocitrate lyase: prpB (PAGA_a2276).
6. Succinate <=> Fumarate. Reaction R02164 (sdhA, sdhB, sdhC), as in step 8 of module M00009.
7. Fumarate <=> (S)-Malate. Reaction R01082 (fumA, fumC), as in step 9 of module M00009.
8. (S)-Malate <=> Oxaloacetate. Reaction R00342 (mdh), as in step 10 of module M00009.

Glyoxylate cycle (module M00012, complete in this genome)
1. Acetyl-CoA + Oxaloacetate <=> Citrate. Reaction R00351 (gltA, prpC), as in step 1 of module M00009.
2. Citrate => cis-Aconitate. Reaction R01325 (acnB, acnA), as in step 2 of module M00009.
3. cis-Aconitate => Isocitrate. Reaction R01900 (acnB, acnA), as in step 2 of module M00009.
4. Isocitrate => Glyoxylate. Isocitrate <=> Succinate + Glyoxylate (R00479, EC 4.1.3.1). Catalysed by isocitrate/methylisocitrate lyase: aceA.
5. Acetyl-CoA + Glyoxylate <=> (S)-Malate. (S)-Malate + CoA <=> Acetyl-CoA + H2O + Glyoxylate (R00472, EC 2.3.3.9). Catalysed by malate synthase: aceB (PAGA_b0124).
6. (S)-Malate <=> Oxaloacetate. Reaction R00342 (mdh), as in step 10 of module M00009.

Entner-Doudoroff pathway, glucose-6P => glyceraldehyde-3P + pyruvate (module M00008, complete in this genome)
1. beta-D-Glucose 6-phosphate => D-Glucono-1,5-lactone 6-phosphate. Reaction R02736 (zwf), as in step 1 of module M00004.
2. D-Glucono-1,5-lactone 6-phosphate => 6-Phospho-D-gluconate. Reaction R02035 (devB), as in step 2 of module M00004.
3. 6-Phospho-D-gluconate => 2-Dehydro-3-deoxy-6-phospho-D-gluconate. 6-Phospho-D-gluconate <=> 2-Dehydro-3-deoxy-6-phospho-D-gluconate + H2O (R02036, EC 4.2.1.12). Catalysed by phosphogluconate dehydratase: edd (PAGA_a2190).
4. 2-Dehydro-3-deoxy-6-phospho-D-gluconate <=> D-Glyceraldehyde 3-phosphate + Pyruvate (R05605, EC 4.1.2.14). Catalysed by 2-dehydro-3-deoxyphosphogluconate aldolase / (4S)-4-hydroxy-2-oxoglutarate aldolase: eda (PAGA_a1388), eda (PAGA_a2188), eda (PAGA_a2249).

Glycine cleavage system (module M00621, complete in this genome)
1. Glycine + Lipoylprotein <=> [Protein]-S8-aminomethyldihydrolipoyllysine + CO2 (R03425, EC 1.4.4.2). Catalysed by glycine cleavage system P protein (glycine dehydrogenase): gcvP (PAGA_a3250).
2. [Protein]-S8-aminomethyldihydrolipoyllysine + Tetrahydrofolate <=> Dihydrolipoylprotein + 5,10-Methylenetetrahydrofolate + Ammonia (R04125, EC 2.1.2.10). Catalysed by glycine cleavage system T protein (aminomethyltransferase): gcvT (PAGA_a3252).
3. Dihydrolipoylprotein => Lipoylprotein. Dihydrolipoylprotein + NAD+ <=> Lipoylprotein + NADH + H+ (R03815, EC 1.8.1.4). Catalysed by dihydrolipoyl dehydrogenase: pdhD.
4. From the substrate of step 2: Glycine + Tetrahydrofolate => Ammonia + 5,10-Methylenetetrahydrofolate. Glycine + Tetrahydrofolate + NAD+ <=> 5,10-Methylenetetrahydrofolate + Ammonia + CO2 + NADH + H+ (R01221, EC 1.4.1.27). Catalysed by glycine cleavage system P protein (glycine dehydrogenase): gcvP; dihydrolipoyl dehydrogenase: pdhD; glycine cleavage system T protein (aminomethyltransferase): gcvT; glycine cleavage system H protein: gcvH (PAGA_a3251).

Serine biosynthesis, glycerate-3P => serine (module M00020, complete in this genome)
1. 3-Phospho-D-glycerate => 3-Phosphonooxypyruvate. 3-Phospho-D-glycerate + NAD+ <=> 3-Phosphonooxypyruvate + NADH + H+ (R01513, EC 1.1.1.95). Catalysed by D-3-phosphoglycerate dehydrogenase / 2-oxoglutarate reductase: serA (PAGA_a0852).
2. 3-Phosphonooxypyruvate => O-Phospho-L-serine. O-Phospho-L-serine + 2-Oxoglutarate <=> 3-Phosphonooxypyruvate + L-Glutamate (R04173, EC 2.6.1.52). Catalysed by phosphoserine aminotransferase: serC (PAGA_a2106).
3. O-Phospho-L-serine => L-Serine. O-Phospho-L-serine + H2O <=> L-Serine + Orthophosphate (R00582, EC 3.1.3.3). Catalysed by phosphoserine phosphatase: serB (PAGA_a0844).

Cysteine biosynthesis, serine => cysteine (module M00021, complete in this genome)
1. L-Serine => O-Acetyl-L-serine. L-Serine + Acetyl-CoA <=> O-Acetyl-L-serine + CoA (R00586, EC 2.3.1.30). Catalysed by serine O-acetyltransferase: cysE (PAGA_a0820).
2. O-Acetyl-L-serine + Hydrogen sulfide => L-Cysteine. O-Acetyl-L-serine + Hydrogen sulfide <=> L-Cysteine + Acetate (R00897, EC 2.5.1.47). Catalysed by cysteine synthase: cysK (PAGA_a2433).

Phosphate acetyltransferase-acetate kinase pathway, acetyl-CoA => acetate (module M00579, complete in this genome)
1. Acetyl-CoA <=> Acetyl phosphate. Acetyl-CoA + Orthophosphate <=> CoA + Acetyl phosphate (R00230, EC 2.3.1.8). Catalysed by phosphate acetyltransferase: pta (PAGA_a2226).
2. Acetyl phosphate <=> Acetate. ATP + Acetate <=> ADP + Acetyl phosphate (R00315, EC 2.7.2.1). Catalysed by acetate kinase: ackA (PAGA_a2224).

Reductive pentose phosphate cycle (Calvin cycle) (module M00165, partly present)
1. CO2 + D-Ribulose 1,5-bisphosphate => 3-Phospho-D-glycerate. Reaction R00024. No gene is listed for this step.
2. 3-Phospho-D-glycerate <=> 3-Phospho-D-glyceroyl phosphate. Reaction R01512 (pgk), as in step 3 of module M00002.
3. 3-Phospho-D-glyceroyl phosphate <=> D-Glyceraldehyde 3-phosphate. Reaction R01061 (gapA), as in step 2 of module M00002.
4. D-Glyceraldehyde 3-phosphate <=> Glycerone phosphate. Reaction R01015 (tpiA), as in step 1 of module M00002.
5. D-Glyceraldehyde 3-phosphate + Glycerone phosphate <=> D-Fructose 1,6-bisphosphate. D-Fructose 1,6-bisphosphate <=> Glycerone phosphate + D-Glyceraldehyde 3-phosphate (R01068, EC 4.1.2.13). Catalysed by fructose-bisphosphate aldolase, class II: fbaA (PAGA_a0758), fbaA (PAGA_a1390).
6. D-Fructose 1,6-bisphosphate => D-Fructose 6-phosphate. D-Fructose 1,6-bisphosphate + H2O <=> D-Fructose 6-phosphate + Orthophosphate (R00762, EC 3.1.3.11). Catalysed by fructose-1,6-bisphosphatase I: fbp (PAGA_a1391), fbp (PAGA_a3366).
7. D-Fructose 6-phosphate + D-Glyceraldehyde 3-phosphate <=> D-Erythrose 4-phosphate + D-Xylulose 5-phosphate. Reaction R01067 (tktA), as in step 8 of module M00004.
8. D-Erythrose 4-phosphate + Glycerone phosphate => Sedoheptulose 1,7-bisphosphate. Sedoheptulose 1,7-bisphosphate <=> Glycerone phosphate + D-Erythrose 4-phosphate (R01829, EC 4.1.2.13). Catalysed by fructose-bisphosphate aldolase, class II: fbaA.
9. From the product of step 7: D-Erythrose 4-phosphate + D-Fructose 6-phosphate <=> Sedoheptulose 7-phosphate + D-Glyceraldehyde 3-phosphate. Reaction R08575 (talA), as in step 7 of module M00004.
10. From the product of step 8: Sedoheptulose 1,7-bisphosphate => Sedoheptulose 7-phosphate. Reaction R01845. No gene is listed for this step.
11. Sedoheptulose 7-phosphate + D-Glyceraldehyde 3-phosphate <=> D-Ribose 5-phosphate + D-Xylulose 5-phosphate. Reaction R01641 (tktA), as in step 6 of module M00004.
12. D-Ribose 5-phosphate <=> D-Ribulose 5-phosphate. Reaction R01056 (rpiA), as in step 5 of module M00004.
13. From the product of step 11: D-Xylulose 5-phosphate <=> D-Ribulose 5-phosphate. Reaction R01529 (rpe), as in step 4 of module M00004.
14. D-Ribulose 5-phosphate => D-Ribulose 1,5-bisphosphate. ATP + D-Ribulose 5-phosphate <=> ADP + D-Ribulose 1,5-bisphosphate (R01523, EC 2.7.1.19). Catalysed by phosphoribulokinase: prkB (PAGA_a3281).

Formaldehyde assimilation, serine pathway (module M00346, partly present)
1. Glycine => L-Serine. 5,10-Methylenetetrahydrofolate + Glycine + H2O <=> Tetrahydrofolate + L-Serine (R00945, EC 2.1.2.1). Catalysed by glycine hydroxymethyltransferase: glyA (PAGA_a3006).
2. L-Serine => Hydroxypyruvate. Reaction R00588. No gene is listed for this step.
3. Hydroxypyruvate => D-Glycerate. D-Glycerate + NAD+ <=> Hydroxypyruvate + NADH + H+ (R01388, EC 1.1.1.29). Catalysed by glycerate dehydrogenase: hprA (PAGA_a0620).
4. D-Glycerate => 2-Phospho-D-glycerate. D-Glycerate + ATP <=> 2-Phospho-D-glycerate + ADP (R08572, EC 2.7.1.165). Catalysed by glycerate 2-kinase: ttuD (PAGA_a3377).
5. 2-Phospho-D-glycerate <=> Phosphoenolpyruvate. Reaction R00658 (eno), as in step 5 of module M00002.
6. Phosphoenolpyruvate => Oxaloacetate. Orthophosphate + Oxaloacetate <=> H2O + Phosphoenolpyruvate + CO2 (R00345, EC 4.1.1.31). Catalysed by phosphoenolpyruvate carboxylase: ppc (PAGA_b0642).
7. Oxaloacetate <=> (S)-Malate. Reaction R00342 (mdh), as in step 10 of module M00009.
8. (S)-Malate => L-Malyl-CoA. Reaction R01256. No gene is listed for this step.
9. L-Malyl-CoA <=> Glyoxylate. Reaction R00473. No gene is listed for this step.
10. Glyoxylate => Glycine. Reaction R00588. No gene is listed for this step.

Further reactions
* Acetyl-CoA => Malonyl-CoA. ATP + Acetyl-CoA + HCO3- <=> ADP + Orthophosphate + Malonyl-CoA (R00742, EC 6.4.1.2). Catalysed by acetyl-CoA carboxylase, biotin carboxylase subunit: accC (PAGA_a3571); acetyl-CoA carboxylase carboxyl transferase subunit alpha: accA (PAGA_a1299); acetyl-CoA carboxylase carboxyl transferase subunit beta: accD (PAGA_a1231); acetyl-CoA carboxylase biotin carboxyl carrier protein: accB (PAGA_a3572).
* 3-Hydroxypropionyl-CoA => Propenoyl-CoA. 3-Hydroxypropionyl-CoA <=> Propenoyl-CoA + H2O (R03045, EC 4.2.1.17). Catalysed by 3-hydroxyacyl-CoA dehydrogenase / enoyl-CoA hydratase / 3-hydroxybutyryl-CoA epimerase: fadJ (PAGA_a2658); 3-hydroxyacyl-CoA dehydrogenase / enoyl-CoA hydratase / 3-hydroxybutyryl-CoA epimerase / enoyl-CoA isomerase: fadB (PAGA_a0015).
* Crotonoyl-CoA <=> (S)-3-Hydroxybutanoyl-CoA. (S)-3-Hydroxybutanoyl-CoA <=> Crotonoyl-CoA + H2O (R03026, EC 4.2.1.17). Catalysed by 3-hydroxyacyl-CoA dehydrogenase / enoyl-CoA hydratase / 3-hydroxybutyryl-CoA epimerase: fadJ; 3-hydroxyacyl-CoA dehydrogenase / enoyl-CoA hydratase / 3-hydroxybutyryl-CoA epimerase / enoyl-CoA isomerase: fadB.
* (S)-3-Hydroxybutanoyl-CoA <=> Acetoacetyl-CoA. (S)-3-Hydroxybutanoyl-CoA + NAD+ <=> Acetoacetyl-CoA + NADH + H+ (R01975, EC 1.1.1.35). Catalysed by 3-hydroxyacyl-CoA dehydrogenase / enoyl-CoA hydratase / 3-hydroxybutyryl-CoA epimerase: fadJ; 3-hydroxyacyl-CoA dehydrogenase / enoyl-CoA hydratase / 3-hydroxybutyryl-CoA epimerase / enoyl-CoA isomerase: fadB.
* Acetoacetyl-CoA <=> Acetyl-CoA. 2 Acetyl-CoA <=> CoA + Acetoacetyl-CoA (R00238, EC 2.3.1.9). Catalysed by acetyl-CoA C-acetyltransferase: atoB (PAGA_a2065).
* Pyruvate => Phosphoenolpyruvate. ATP + Pyruvate + H2O <=> AMP + Phosphoenolpyruvate + Orthophosphate (R00199, EC 2.7.9.2). Catalysed by pyruvate, water dikinase: pps (PAGA_b0958).
* alpha-D-Glucose => alpha-D-Glucose 6-phosphate. ATP + alpha-D-Glucose <=> ADP + alpha-D-Glucose 6-phosphate (R01786, EC 2.7.1.2). Catalysed by glucokinase: glk (PAGA_a2193).
* Hydrogen peroxide => Oxygen. 2 Hydrogen peroxide <=> Oxygen + 2 H2O (R00009, EC 1.11.1.6). Catalysed by catalase: katE (PAGA_a3225), katE (PAGA_b0413).
* D-Glycerate => 3-Phospho-D-glycerate. ATP + D-Glycerate <=> ADP + 3-Phospho-D-glycerate (R01514, EC 2.7.1.31). Catalysed by D-glycerate 3-kinase: PAGA_b0732.
* (S)-Malate <=> Pyruvate. (S)-Malate + NAD+ <=> Pyruvate + CO2 + NADH + H+ (R00214, EC 1.1.1.38). Catalysed by malate dehydrogenase (oxaloacetate-decarboxylating): maeA (PAGA_a1979).
* Acetate => Acetyl-CoA. ATP + Acetate + CoA <=> AMP + Diphosphate + Acetyl-CoA (R00235, EC 6.2.1.1). Catalysed by acetyl-CoA synthetase: acs (PAGA_a0889).
* 10-Formyltetrahydrofolate => 5,10-Methenyltetrahydrofolate. 5,10-Methenyltetrahydrofolate + H2O <=> 10-Formyltetrahydrofolate + H+ (R01655, EC 3.5.4.9). Catalysed by methylenetetrahydrofolate dehydrogenase (NADP+) / methenyltetrahydrofolate cyclohydrolase: folD (PAGA_a1243).
* 5,10-Methenyltetrahydrofolate => 5,10-Methylenetetrahydrofolate. 5,10-Methylenetetrahydrofolate + NADP+ <=> 5,10-Methenyltetrahydrofolate + NADPH (R01220, EC 1.5.1.5). Catalysed by methylenetetrahydrofolate dehydrogenase (NADP+) / methenyltetrahydrofolate cyclohydrolase: folD.
* 3-Oxopropanoate => Acetyl-CoA. 3-Oxopropanoate + CoA + NAD+ <=> Acetyl-CoA + CO2 + NADH + H+ (R00705, EC 1.2.1.18, 1.2.1.27). Catalysed by malonate-semialdehyde dehydrogenase (acetylating) / methylmalonate-semialdehyde dehydrogenase: mmsA (PAGA_a2064).
* 3-Oxopropanoate => Acetyl-CoA. 3-Oxopropanoate + CoA + NADP+ <=> Acetyl-CoA + CO2 + NADPH + H+ (R00706, EC 1.2.1.18). Catalysed by malonate-semialdehyde dehydrogenase (acetylating) / methylmalonate-semialdehyde dehydrogenase: mmsA.
* 2-Dehydro-3-deoxy-D-gluconate => 2-Dehydro-3-deoxy-6-phospho-D-gluconate. ATP + 2-Dehydro-3-deoxy-D-gluconate <=> ADP + 2-Dehydro-3-deoxy-6-phospho-D-gluconate (R01541, EC 2.7.1.45). Catalysed by 2-dehydro-3-deoxygluconokinase: kdgK (PAGA_a1386), kdgK (PAGA_a1723).
* Oxaloacetate => Phosphoenolpyruvate. ATP + Oxaloacetate <=> ADP + Phosphoenolpyruvate + CO2 (R00341, EC 4.1.1.49). Catalysed by phosphoenolpyruvate carboxykinase (ATP): pckA (PAGA_a3625).
* (S)-Malate <=> Pyruvate + CO2. (S)-Malate + NADP+ <=> Pyruvate + CO2 + NADPH + H+ (R00216, EC 1.1.1.40). Catalysed by malate dehydrogenase (oxaloacetate-decarboxylating)(NADP+): maeB (PAGA_a0365).
* D-Ribose 5-phosphate <=> 5-Phospho-alpha-D-ribose 1-diphosphate. ATP + D-Ribose 5-phosphate <=> AMP + 5-Phospho-alpha-D-ribose 1-diphosphate (R01049, EC 2.7.6.1). Catalysed by ribose-phosphate pyrophosphokinase: prsA (PAGA_a1335).
* Pyruvate => Acetyl-CoA. Pyruvate + CoA + NAD+ <=> Acetyl-CoA + CO2 + NADH + H+ (R00209, EC 1.2.1.104). Catalysed by pyruvate dehydrogenase E1 component: aceE (PAGA_a3416); dihydrolipoyl dehydrogenase: pdhD; pyruvate dehydrogenase E2 component (dihydrolipoyllysine-residue acetyltransferase): pdhC (PAGA_a3414).
* Crotonoyl-CoA => Butanoyl-CoA. Butanoyl-CoA + NAD+ <=> Crotonoyl-CoA + NADH + H+ (R01171, EC 1.3.1.44). Catalysed by enoyl-[acyl-carrier protein] reductase / trans-2-enoyl-CoA reductase (NAD+): fabV (PAGA_a2864).
* 2-Oxoglutarate => Succinyl-CoA. 2-Oxoglutarate + CoA + NAD+ <=> Succinyl-CoA + CO2 + NADH + H+ (R08549, EC 1.2.1.105). Catalysed by 2-oxoglutarate dehydrogenase E1 component: sucA; dihydrolipoyl dehydrogenase: pdhD; 2-oxoglutarate dehydrogenase E2 component (dihydrolipoamide succinyltransferase): sucB.
* alpha-D-Glucose 6-phosphate <=> beta-D-Fructose 6-phosphate (R02740, EC 5.3.1.9). Catalysed by glucose-6-phosphate isomerase: pgi.
* L-Serine => Ammonia + Pyruvate. L-Serine <=> Pyruvate + Ammonia (R00220, EC 4.3.1.17, 4.3.1.19). Catalysed by L-serine dehydratase: sdaA (PAGA_a1483); threonine dehydratase: ilvA (PAGA_a0312).
* Formaldehyde => Formate. S-Formylglutathione + H2O <=> Formate + Glutathione (R00527, EC 3.1.2.12). Catalysed by S-formylglutathione hydrolase: frmB (PAGA_a2157).
* Formaldehyde => Formate. S-(Hydroxymethyl)glutathione + NAD+ <=> S-Formylglutathione + NADH + H+ (R06983, EC 1.1.1.284). Catalysed by S-(hydroxymethyl)glutathione dehydrogenase / alcohol dehydrogenase: frmA (PAGA_a2156).
* D-Glucono-1,5-lactone => D-Gluconic acid. D-Glucono-1,5-lactone + H2O <=> D-Gluconic acid (R01519, EC 3.1.1.17). Catalysed by gluconolactonase: gnl (PAGA_a1701).

Modules complete in this genome
* Serine biosynthesis, glycerate-3P => serine (M00020)
* Cysteine biosynthesis, serine => cysteine (M00021)
* Citrate cycle, first carbon oxidation, oxaloacetate => 2-oxoglutarate (M00010)
* Citrate cycle, second carbon oxidation, 2-oxoglutarate => oxaloacetate (M00011)
* Glyoxylate cycle (M00012)
* Glycolysis, core module involving three-carbon compounds (M00002)
* Pentose phosphate pathway (Pentose phosphate cycle) (M00004)
* PRPP biosynthesis, ribose-5P => PRPP (M00005)
* Pentose phosphate pathway, oxidative phase, glucose-6P => ribulose-5P (M00006)
* Pentose phosphate pathway, non-oxidative phase, fructose-6P => ribose-5P (M00007)
* Entner-Doudoroff pathway, glucose-6P => glyceraldehyde-3P + pyruvate (M00008)
* Citrate cycle (TCA cycle, Krebs cycle) (M00009)
* Glycine cleavage system (M00621)
* Phosphate acetyltransferase-acetate kinase pathway, acetyl-CoA => acetate (M00579)
* CAM (Crassulacean acid metabolism), dark (M00168)
* Pyruvate oxidation, pyruvate => acetyl-CoA (M00307)
* Methylcitrate cycle (M00982)
